One subsystem of Stanieria-Cyanosphaera (paromita98/RECONSTRUCTION-OF-GENOME-SCALE-METABOLIC-MODEL), a genome-scale metabolic model of Stanieria cyanosphaera: 6 reactions and 2 genes.

- Fumarate + Menaquinol 8 → Succinate + Menaquinone 8 in the cytosol. fumarate reductase (EC 1.3.5.1), encoded by NC_019748_1_1570805_1570092 and NC_019748_1_2134632_2136218.
- Succinate + Ubiquinone-8 → Fumarate + Ubiquinol-8 in the cytosol. fumarate reductase complex (i.e. FRD, involved in anaerobic respiration, repressed in aerobic respiration) (EC 1.3.5.1), encoded by NC_019748_1_2134632_2136218.
- Fumarate + 2-Demethylmenaquinol 8 → Succinate + 2-Demethylmenaquinone 8 in the cytosol. fumarate reductase (EC 1.3.5.1), encoded by NC_019748_1_1570805_1570092 and NC_019748_1_2134632_2136218.
- Succinate + Ubiquinone-6 → Fumarate + Ubiquinol-6 in the cytosol. Succinic dehydrogenase (EC 1.3.5.1), encoded by NC_019748_1_2134632_2136218.
- Fumarate [cytosol] + mql7 [extracellular space] ⇌ Succinate [cytosol] + Menaquinone 7 [extracellular space]. succinate dehydrogenase (menaquinol 7:0 proton) (EC 1.3.5.1), encoded by NC_019748_1_1570805_1570092 and NC_019748_1_2134632_2136218.
- Fumarate [cytosol] + methymenaquinol 7 [extracellular space] → Succinate [cytosol] + methylmenaquinone 7 [extracellular space]. succinate dehydrogenase (methylmenaquinol 7: 0proton) (EC 1.3.5.1), encoded by NC_019748_1_1570805_1570092 and NC_019748_1_2134632_2136218.

Subsystem: hydrogen to fumarate electron transfer